AGORA2 Sarcina nov ERR1203922: Plant polysaccharide degradation
Organism: Sarcina nov ERR1203922
4 reactions and 3 genes.

1. a-galactosidase (stachyose), EC 3.2.1.22
   H2O + Stachyose ⇌ D-Galactose + Raffinose  (cytosol)
   Genes: ERR1203922.contigs.RAST.CDS.580 or ERR1203922.contigs.RAST.CDS.902

2. Raffinose galactohydrolase, EC 3.2.1.22
   H2O + Raffinose → D-Galactose + Sucrose  (cytosol)
   Genes: ERR1203922.contigs.RAST.CDS.902 or ERR1203922.contigs.RAST.CDS.580

3. raffinose hydrolyzing enzyme, EC 3.2.1.26
   H2O + Raffinose → D-Fructose + Melibiose  (cytosol)
   Genes: ERR1203922.contigs.RAST.CDS.1807

4. a-galactosidase (melibiose), EC 3.2.1.22
   H2O + Melibiose → D-Galactose + D-glucose  (cytosol)
   Genes: ERR1203922.contigs.RAST.CDS.580 or ERR1203922.contigs.RAST.CDS.902